De Novo Triacylglycerol Biosynthesis TG(18:1(9Z)/20:4(5Z,8Z,11Z,14Z)/24:0) (SMP0090583, PW091603)

Organism: Rattus norvegicus
Category: Metabolite Pathway / Metabolic

Description
A triglyceride (TG, triacylglycerol, TAG, or triacylglyceride) is an ester derived from glycerol and three fatty acids. Triglycerides are the main constituents of body fat in humans and other animals, as well as vegetable fat. They are also present in the blood to enable the bidirectional transference of adipose fat and blood glucose from the liver, and are a major component of human skin oils (Wikipedia). De novo biosynthesis of triglycerides is also known as the phosphatidic acid pathway, and it is mainly associated with the liver and adipose tissue. All membrane-localized enzymes are coloured dark green in the image. First, dihydroxyacetone phosphate (or glycerone phosphate) from glycolysis is used by the cytosolic enzyme glycerol-3-phosphate dehydrogenase [NAD(+)] to synthesize sn-glycerol 3-phosphate. Second, the mitochondrial outer membrane enzyme glycerol-3-phosphate acyltransferase esterifies an acyl-group to the sn-1 position of sn-glycerol 3-phosphate to form 1-acyl-sn-glycerol 3-phosphate (lysophosphatidic acid or LPA). The next three steps are localized to the endoplasmic reticulum membrane. The enzyme 1-acyl-sn-glycerol-3-phosphate acyltransferase converts LPA into phosphatidic acid (1,2-diacyl-sn-glycerol 3-phosphate) by esterifying an acyl-group to the sn-2 position of the glycerol backbone. Next, magnesium-dependent phosphatidate phosphatase catalyzes the conversion of phosphatidic acid into diacylglycerol. Last, the enzyme diacylglycerol O-acyltransferase synthesizes triacylglycerol from diacylglycerol and a fatty acyl-CoA.

Reactions
1. NADH + Dihydroxyacetone phosphate + Hydrogen Ion => NAD + Glycerol 3-phosphate; catalyst: Glycerol-3-phosphate dehydrogenase [NAD(+)], cytoplasmic (Gpd1l)
2. Oleoyl-CoA + Glycerol 3-phosphate => Coenzyme A + LPA(18:1(9Z)/0:0); catalyst: Glycerol-3-phosphate acyltransferase 2, mitochondrial (Gpat2)
3. Transport: LPA(18:1(9Z)/0:0) [Mitochondrial Outer Membrane] => LPA(18:1(9Z)/0:0) [Endoplasmic Reticulum Membrane]
4. LPA(18:1(9Z)/0:0) + Arachidonyl-CoA => Coenzyme A + PA(18:1(9Z)/20:4(5Z,8Z,11Z,14Z)); catalyst: 1-acylglycerol-3-phosphate O-acyltransferase 1
5. PA(18:1(9Z)/20:4(5Z,8Z,11Z,14Z)) + Water => DG(18:1(9Z)/20:4(5Z,8Z,11Z,14Z)/0:0) + Phosphate; catalyst: Lipin 2
6. Tetracosanoyl-CoA + DG(18:1(9Z)/20:4(5Z,8Z,11Z,14Z)/0:0) => Coenzyme A + TG(18:1(9Z)/20:4(5Z,8Z,11Z,14Z)/24:0); catalyst: Diacylglycerol O-acyltransferase (Dgat1)

Linked pathways
Glycolysis via Dihydroxyacetone phosphate

Proteins
Glycerol-3-phosphate dehydrogenase [NAD(+)] (Gpd1l, D3ZAP9); Glycerol-3-phosphate acyltransferase 2, mitochondrial (Gpat2, D3ZI76); 1-acylglycerol-3-phosphate O-acyltransferase 1; Lipin 2; Diacylglycerol O-acyltransferase 1 (Dgat1, Q9ERM3)

Metabolites
Arachidonyl-CoA; Coenzyme A; DG(18:1(9Z)/20:4(5Z,8Z,11Z,14Z)/0:0); Dihydroxyacetone phosphate; Glycerol 3-phosphate; Hydrogen Ion; LPA(18:1(9Z)/0:0); NAD; NADH; Oleoyl-CoA; PA(18:1(9Z)/20:4(5Z,8Z,11Z,14Z)); Phosphate; TG(18:1(9Z)/20:4(5Z,8Z,11Z,14Z)/24:0); Tetracosanoyl-CoA; Water

References
PMID 15057822, PMID 22673903